A KEGG organism pathway
Organism: Thermochromatium tepidum (Prokaryotes > Bacteria > other Gammaproteobacteria > Thermochromatium) (part 6 of 6)
Derived from the reference map by orthology, which does not show that the pathway is active here.

## Further reactions
- 2-Polyprenyl-6-methoxy-1,4-benzoquinone <=> 2-Polyprenyl-3-methyl-6-methoxy-1,4-benzoquinone. 2-Polyprenyl-6-methoxy-1,4-benzoquinone + S-Adenosyl-L-methionine <=> 2-Polyprenyl-3-methyl-6-methoxy-1,4-benzoquinone + S-Adenosyl-L-homocysteine (R08774). Catalysed by demethylmenaquinone methyltransferase / 2-methoxy-6-polyprenyl-1,4-benzoquinol methylase: ubiE.
- 2-Polyprenyl-3-methyl-6-methoxy-1,4-benzoquinone <=> 2-Polyprenyl-3-methyl-5-hydroxy-6-methoxy-1,4-benzoquinone. 2-Polyprenyl-3-methyl-6-methoxy-1,4-benzoquinone + Reduced acceptor + Oxygen <=> 2-Polyprenyl-3-methyl-5-hydroxy-6-methoxy-1,4-benzoquinone + Acceptor + H2O (R08775, EC 1.14.13.-). Catalysed by 3-demethoxyubiquinol 3-hydroxylase: coq7.
- Links Ubiquinol and Ubiquinone. 2 Ubiquinol + Oxygen + 4 H+ <=> 2 Ubiquinone + 2 H2O + 4 H+ (R11325, EC 7.1.1.7). Catalysed by cytochrome bd ubiquinol oxidase subunit I: E6P07_05030; cytochrome bd ubiquinol oxidase subunit II: cydB (E6P07_05025).
- Carboxynorspermidine <=> Norspermidine. Carboxynorspermidine <=> Norspermidine + CO2 (R09082, EC 4.1.1.96). Catalysed by carboxynorspermidine decarboxylase: nspC (E6P07_08185).
- meso-2,6-Diaminoheptanedioate <=> UDP-N-acetylmuramoyl-L-alanyl-gamma-D-glutamyl-meso-2,6-diaminopimelate. ATP + UDP-N-acetylmuramoyl-L-alanyl-D-glutamate + meso-2,6-Diaminoheptanedioate <=> ADP + Orthophosphate + UDP-N-acetylmuramoyl-L-alanyl-gamma-D-glutamyl-meso-2,6-diaminopimelate (R02788, EC 6.3.2.13). Catalysed by UDP-N-acetylmuramoyl-L-alanyl-D-glutamate--2,6-diaminopimelate ligase: E6P07_02910.
- UDP-N-acetylmuramoyl-L-alanyl-gamma-D-glutamyl-meso-2,6-diaminopimelate <=> UDP-N-acetylmuramoyl-L-alanyl-D-glutamyl-6-carboxy-L-lysyl-D-alanyl-D-alanine. ATP + UDP-N-acetylmuramoyl-L-alanyl-gamma-D-glutamyl-meso-2,6-diaminopimelate + D-Alanyl-D-alanine <=> ADP + Orthophosphate + UDP-N-acetylmuramoyl-L-alanyl-D-glutamyl-6-carboxy-L-lysyl-D-alanyl-D-alanine (R04617, EC 6.3.2.10). Catalysed by UDP-N-acetylmuramoyl-tripeptide--D-alanyl-D-alanine ligase: murF (E6P07_01950).
- UDP-N-acetylmuramoyl-L-alanyl-D-glutamyl-6-carboxy-L-lysyl-D-alanyl-D-alanine <=> Undecaprenyl-diphospho-N-acetylmuramoyl-L-alanyl-D-glutamyl-meso-2,6-diaminopimeloyl-D-alanyl-D-alanine. UDP-N-acetylmuramoyl-L-alanyl-D-glutamyl-6-carboxy-L-lysyl-D-alanyl-D-alanine + di-trans,poly-cis-Undecaprenyl phosphate <=> UMP + Undecaprenyl-diphospho-N-acetylmuramoyl-L-alanyl-D-glutamyl-meso-2,6-diaminopimeloyl-D-alanyl-D-alanine (R05630, EC 2.7.8.13). Catalysed by phospho-N-acetylmuramoyl-pentapeptide-transferase: E6P07_01955.
- Undecaprenyl-diphospho-N-acetylmuramoyl-L-alanyl-D-glutamyl-meso-2,6-diaminopimeloyl-D-alanyl-D-alanine <=> Undecaprenyl-diphospho-N-acetylmuramoyl-(N-acetylglucosamine)-L-alanyl-D-glutamyl-meso-2,6-diaminopimeloyl-D-alanyl-D-alanine. Undecaprenyl-diphospho-N-acetylmuramoyl-L-alanyl-D-glutamyl-meso-2,6-diaminopimeloyl-D-alanyl-D-alanine + UDP-N-acetyl-alpha-D-glucosamine <=> Undecaprenyl-diphospho-N-acetylmuramoyl-(N-acetylglucosamine)-L-alanyl-D-glutamyl-meso-2,6-diaminopimeloyl-D-alanyl-D-alanine + UDP (R05032, EC 2.4.1.227). Catalysed by UDP-N-acetylglucosamine--N-acetylmuramyl-(pentapeptide) pyrophosphoryl-undecaprenol N-acetylglucosamine transferase: murG (E6P07_01970).
- UDP-glucose <=> D-Glucose 1-phosphate. UDP-glucose + H2O <=> UMP + D-Glucose 1-phosphate (R00287, EC 3.6.1.9). Catalysed by nucleoside triphosphate diphosphatase: mazG.
- Cellobiose <=> D-Glucose. Cellobiose + H2O <=> 2 D-Glucose (R00306, EC 3.2.1.21). Catalysed by beta-glucosidase: E6P07_01150.
- Cellodextrin <=> Cellobiose. Cellodextrin + (n-2) H2O <=> (n-2) D-Glucose + Cellobiose (R02887, EC 3.2.1.21). Catalysed by beta-glucosidase: E6P07_01150.
- beta-D-Glucoside <=> D-Glucose. beta-D-Glucoside + H2O <=> D-Glucose + ROH (R03527, EC 3.2.1.21). Catalysed by beta-glucosidase: E6P07_01150.
- O-Succinyl-L-homoserine <=> L-Homocysteine. O-Succinyl-L-homoserine + Hydrogen sulfide <=> L-Homocysteine + Succinate (R01288, EC 2.5.1.-). Catalysed by O-succinylhomoserine sulfhydrylase: E6P07_06775.
- Phenylacetyl-CoA <=> Phenylacetic acid. Phenylacetyl-CoA + H2O <=> Phenylacetic acid + CoA (R09840, EC 3.1.2.-). Catalysed by acyl-CoA thioesterase: E6P07_11785.
- Nicotinate D-ribonucleotide <=> Deamino-NAD+. Deamino-NAD+ + H2O <=> AMP + Nicotinate D-ribonucleotide (R03004, EC 3.6.1.9). Catalysed by nucleoside triphosphate diphosphatase: mazG.
- Nicotinate D-ribonucleotide <=> Nicotinate D-ribonucleoside. Nicotinate D-ribonucleotide + H2O <=> Nicotinate D-ribonucleoside + Orthophosphate (R03346, EC 3.1.3.5). Catalysed by 5'/3'-nucleotidase: surE; 5'-nucleotidase / UDP-sugar diphosphatase: E6P07_02560.
- NAD+ <=> NADP+. ATP + NAD+ <=> ADP + NADP+ (R00104, EC 2.7.1.23). Catalysed by NAD+ kinase: E6P07_07640.
- NAD+ <=> NADP+. NADPH + NAD+ + H+ <=> NADP+ + NADH + H+ (R13176, EC 7.1.1.1). Catalysed by proton-translocating NAD(P)+ transhydrogenase subunit alpha: E6P07_02255, E6P07_02260; proton-translocating NAD(P)+ transhydrogenase subunit beta: E6P07_02265.
- dGDP <=> dGTP. dGTP + Pyruvate <=> dGDP + Phosphoenolpyruvate (R01858, EC 2.7.1.40). Catalysed by pyruvate kinase: pyk.
- dGDP <=> dGMP. ATP + dGMP <=> ADP + dGDP (R02090, EC 2.7.4.8). Catalysed by guanylate kinase: E6P07_02370.
- dCDP <=> dCMP. ATP + dCMP <=> ADP + dCDP (R01665, EC 2.7.4.25). Catalysed by CMP/dCMP kinase: E6P07_08630.
- L-Alanine <=> D-Alanine (R00401, EC 5.1.1.1). Catalysed by alanine racemase: alr (E6P07_05570).
- Indole <=> L-Tryptophan. L-Serine + Indole <=> L-Tryptophan + H2O (R00674, EC 4.2.1.20). Catalysed by tryptophan synthase alpha chain: E6P07_06620; tryptophan synthase beta chain: trpB; tryptophan synthase beta chain: E6P07_08510.
- Pyridoxal phosphate <=> Pyridoxamine phosphate. Pyridoxamine phosphate + H2O + Oxygen <=> Pyridoxal phosphate + Ammonia + Hydrogen peroxide (R00277, EC 1.4.3.5). Catalysed by pyridoxamine 5'-phosphate oxidase: pdxH.
- dTTP <=> dTMP. dTTP + H2O <=> dTMP + Diphosphate (R11323, EC 3.6.1.9, 3.6.1.-). Catalysed by nucleoside triphosphate diphosphatase: mazG; nucleoside triphosphate pyrophosphatase: E6P07_10340.
- Thymidine <=> dTMP. dTMP + H2O <=> Thymidine + Orthophosphate (R01569, EC 3.1.3.5). Catalysed by 5'/3'-nucleotidase: surE; 5'-nucleotidase / UDP-sugar diphosphatase: E6P07_02560.
- 7,8-Diaminononanoate <=> 8-Amino-7-(carboxyamino)nonanoate. 7,8-Diaminononanoate + CO2 <=> 8-Amino-7-(carboxyamino)nonanoate (R12933, EC 6.3.3.3). Catalysed by dethiobiotin synthetase: bioD.
- Biotin <=> Biotinyl-5'-AMP. ATP + Biotin <=> Diphosphate + Biotinyl-5'-AMP (R01074, EC 6.3.4.15). Catalysed by BirA family transcriptional regulator, biotin operon repressor / biotin---[acetyl-CoA-carboxylase] ligase: birA (E6P07_13105).
- Biotinyl-5'-AMP <=> Holo-[carboxylase]. Biotinyl-5'-AMP + Apo-[carboxylase] <=> AMP + Holo-[carboxylase] (R05145, EC 6.3.4.15). Catalysed by BirA family transcriptional regulator, biotin operon repressor / biotin---[acetyl-CoA-carboxylase] ligase: birA.
- HCO3- <=> CO2. HCO3- + H+ <=> CO2 + H2O (R10092, EC 4.2.1.1). Catalysed by carbonic anhydrase: E6P07_10125; carbonic anhydrase: E6P07_00415.
- alpha-Maltose 1-phosphate <=> Amylose. alpha-Maltose 1-phosphate + Amylose(n) <=> Orthophosphate + Amylose(n+2) (R09994, EC 2.4.99.16). Catalysed by starch synthase (maltosyl-transferring): E6P07_07910.
- Maltose <=> D-Glucose. Amylose + n D-Glucose <=> n Maltose (R05196, EC 2.4.1.25). Catalysed by 4-alpha-glucanotransferase: malQ; 4-alpha-glucanotransferase: E6P07_00940, E6P07_04595.
- S-Adenosyl-L-homocysteine <=> S-Inosyl-L-homocysteine. S-Adenosyl-L-homocysteine + H2O <=> S-Inosyl-L-homocysteine + Ammonia (R00193, EC 3.5.4.28). Catalysed by 5-methylthioadenosine/S-adenosylhomocysteine deaminase: E6P07_05435.
- 4a-Hydroxytetrahydrobiopterin <=> Dihydrobiopterin. 4a-Hydroxytetrahydrobiopterin <=> Dihydrobiopterin + H2O (R04734, EC 4.2.1.96). Catalysed by 4a-hydroxytetrahydrobiopterin dehydratase: E6P07_04020.
- Tetrahydrobiopterin <=> 7,8-Dihydrobiopterin. Tetrahydrobiopterin + NADP+ <=> 7,8-Dihydrobiopterin + NADPH + H+ (R11765, EC 1.5.1.3). Catalysed by dihydrofolate reductase: E6P07_00880.
- O-Acetyl-L-serine <=> S-Sulfo-L-cysteine. O-Acetyl-L-serine + Thiosulfate <=> S-Sulfo-L-cysteine + Acetate (R03132, EC 2.5.1.144). Catalysed by S-sulfo-L-cysteine synthase (O-acetyl-L-serine-dependent): cysM (E6P07_05750).
- Naringenin <=> Naringenin 7-O-beta-D-glucoside. Naringenin 7-O-beta-D-glucoside + H2O <=> Naringenin + beta-D-Glucose (R13081, EC 3.2.1.21). Catalysed by beta-glucosidase: E6P07_01150.
- 1-Hydroxy-1,2-dihydrolycopene <=> 3,4-Dihydroanhydrorhodovibrin. 1-Hydroxy-1,2-dihydrolycopene + S-Adenosyl-L-methionine <=> 3,4-Dihydroanhydrorhodovibrin + S-Adenosyl-L-homocysteine (R07527, EC 2.1.1.210). Catalysed by demethylspheroidene O-methyltransferase: E6P07_01730.
- 3,4-Dihydroanhydrorhodovibrin <=> 3',4'-Dihydrorhodovibrin. 3,4-Dihydroanhydrorhodovibrin + H2O <=> 3',4'-Dihydrorhodovibrin (R07528, EC 4.2.1.131). Catalysed by carotenoid 1,2-hydratase: E6P07_01715.
- 3',4'-Dihydrorhodovibrin <=> 3,4,3',4'-Tetrahydrospirilloxanthin. 3',4'-Dihydrorhodovibrin + S-Adenosyl-L-methionine <=> 3,4,3',4'-Tetrahydrospirilloxanthin + S-Adenosyl-L-homocysteine (R07529, EC 2.1.1.210). Catalysed by demethylspheroidene O-methyltransferase: E6P07_01730.
- (S)-4-Hydroxymandelonitrile <=> Dhurrin. Dhurrin + H2O <=> (S)-4-Hydroxymandelonitrile + beta-D-Glucose (R10035, EC 3.2.1.21). Catalysed by beta-glucosidase: E6P07_01150.
- Reduced FMN <=> Prenylated FMNH2. Dimethylallyl phosphate + Reduced FMN <=> Prenylated FMNH2 + Orthophosphate (R11225, EC 2.5.1.129). Catalysed by flavin prenyltransferase: E6P07_05690.
- Molybdoenzyme molybdenum cofactor <=> Guanylyl molybdenum cofactor. Molybdoenzyme molybdenum cofactor + GTP <=> Guanylyl molybdenum cofactor + Diphosphate (R11581, EC 2.7.7.77). Catalysed by molybdenum cofactor guanylyltransferase: mobA (E6P07_08235).
- 5-Oxoproline <=> L-Glutamate. ATP + 5-Oxoproline + 2 H2O <=> ADP + Orthophosphate + L-Glutamate (R00251, EC 3.5.2.9). Catalysed by 5-oxoprolinase (ATP-hydrolysing) subunit A: pxpA (E6P07_12840).
- Propanoate <=> Propanoyl-CoA. ATP + Propanoate + CoA <=> AMP + Diphosphate + Propanoyl-CoA (R00925, EC 6.2.1.1, 6.2.1.17). Catalysed by acetyl-CoA synthetase: acs; propionyl-CoA synthetase: E6P07_13490.
- Propanoate <=> Propanoyl phosphate. ATP + Propanoate <=> ADP + Propanoyl phosphate (R01353, EC 2.7.2.1). Catalysed by acetate kinase: E6P07_01125.
- D-Tagatose 6-phosphate <=> D-Tagatose 1,6-bisphosphate. D-Tagatose 6-phosphate + ATP <=> D-Tagatose 1,6-bisphosphate + ADP (R03236, EC 2.7.1.11). Catalysed by ATP-dependent phosphofructokinase / diphosphate-dependent phosphofructokinase: E6P07_11070.
- myo-Inositol 4-phosphate <=> myo-Inositol. myo-Inositol 4-phosphate + H2O <=> myo-Inositol + Orthophosphate (R01186, EC 3.1.3.25). Catalysed by myo-inositol-1(or 4)-monophosphatase: E6P07_02385, E6P07_03010.
- N-Carbamoylputrescine <=> Putrescine. N-Carbamoylputrescine + H2O <=> Putrescine + CO2 + Ammonia (R01152, EC 3.5.1.53). Catalysed by N-carbamoylputrescine amidase: E6P07_12320.
- Carboxyspermidine <=> Spermidine. Carboxyspermidine <=> Spermidine + CO2 (R09081, EC 4.1.1.96). Catalysed by carboxynorspermidine decarboxylase: nspC.
- UDP-L-arabinose <=> UDP-L-arabinofuranose (R09009, EC 5.4.99.9). Catalysed by UDP-galactopyranose mutase: glf.
- sn-Glycerol 3-phosphate <=> Glycerone phosphate. sn-Glycerol 3-phosphate + NAD+ <=> Glycerone phosphate + NADH + H+ (R00842, EC 1.1.1.94). Catalysed by glycerol-3-phosphate dehydrogenase (NAD(P)+): E6P07_02485.
- sn-Glycerol 3-phosphate <=> Glycerone phosphate. sn-Glycerol 3-phosphate + NADP+ <=> Glycerone phosphate + NADPH + H+ (R00844, EC 1.1.1.94). Catalysed by glycerol-3-phosphate dehydrogenase (NAD(P)+): E6P07_02485.
- sn-Glycerol 3-phosphate <=> 1-Acyl-sn-glycerol 3-phosphate. Acyl phosphate + sn-Glycerol 3-phosphate <=> 1-Acyl-sn-glycerol 3-phosphate + Orthophosphate (R12241, EC 2.3.1.275). Catalysed by acyl phosphate:glycerol-3-phosphate acyltransferase: plsY (E6P07_06530).
- 1,2-Diacyl-sn-glycerol <=> Phosphatidate. ATP + 1,2-Diacyl-sn-glycerol <=> ADP + Phosphatidate (R02240, EC 2.7.1.107). Catalysed by diacylglycerol kinase (ATP): E6P07_02955.
- 1,2-Diacyl-sn-glycerol <=> 1,2-Diacyl-3-alpha-D-glucosyl-sn-glycerol. UDP-glucose + 1,2-Diacyl-sn-glycerol <=> UDP + 1,2-Diacyl-3-alpha-D-glucosyl-sn-glycerol (R10850, EC 2.4.1.337). Catalysed by 1,2-diacylglycerol 3-alpha-glucosyltransferase: E6P07_12465.
- CDP-diacylglycerol <=> Phosphatidylglycerophosphate. CDP-diacylglycerol + sn-Glycerol 3-phosphate <=> CMP + Phosphatidylglycerophosphate (R01801, EC 2.7.8.5). Catalysed by CDP-diacylglycerol---glycerol-3-phosphate 3-phosphatidyltransferase: pgsA (E6P07_06350).
- Phosphatidylglycerophosphate <=> Phosphatidylglycerol. Phosphatidylglycerophosphate + H2O <=> Phosphatidylglycerol + Orthophosphate (R02029, EC 3.1.3.27). Catalysed by phosphatidylglycerophosphatase A: E6P07_01665.
- CDP-diacylglycerol + Phosphatidylglycerol <=> Cardiolipin. Phosphatidylglycerol + CDP-diacylglycerol <=> Cardiolipin + CMP (R02030, EC 2.7.8.41). Catalysed by cardiolipin synthase (CMP-forming): E6P07_08575.
- D-Glucose 6-phosphate <=> D-Glucose. ATP + D-Glucose <=> ADP + D-Glucose 6-phosphate (R00299, EC 2.7.1.2). Catalysed by glucokinase: glk.
- D-Glucose 6-phosphate <=> D-Fructose 6-phosphate (R00771, EC 5.3.1.9). Catalysed by glucose-6-phosphate isomerase: E6P07_11575.
- Cys-Gly <=> Glycine + L-Cysteine. Cys-Gly + H2O <=> L-Cysteine + Glycine (R00899, EC 3.4.11.1, 3.4.11.2). Catalysed by leucyl aminopeptidase: E6P07_08505; aminopeptidase N: pepN (E6P07_08525).
- R-S-Cysteinylglycine <=> S-Substituted L-cysteine. R-S-Cysteinylglycine + H2O <=> S-Substituted L-cysteine + Glycine (R04951, EC 3.4.11.1, 3.4.11.2). Catalysed by leucyl aminopeptidase: E6P07_08505; aminopeptidase N: pepN.
- Glutathione disulfide <=> Glutathione. 2 Glutathione + NADP+ <=> Glutathione disulfide + NADPH + H+ (R00115, EC 1.8.1.7). Catalysed by glutathione reductase (NADPH): gorA (E6P07_00170).
- Glutathione disulfide <=> Glutathione. Hydrogen peroxide + 2 Glutathione <=> Glutathione disulfide + 2 H2O (R00274, EC 1.11.1.9). Catalysed by glutathione peroxidase: E6P07_09215.
- Peptide <=> L-Proline. Peptide + H2O <=> L-Proline + Peptide (R00135, EC 3.4.11.5). Catalysed by proline iminopeptidase: pip (E6P07_09830).
- Trithionate <=> HSO3-. Trithionate + HO- + NAD+ + 2 H2O <=> 3 HSO3- + NADH + H+ (R00295, EC 1.8.1.22). Catalysed by dissimilatory sulfite reductase alpha subunit: dsrA; dissimilatory sulfite reductase beta subunit: dsrB; dissimilatory sulfite reductase flavoprotein subunit: E6P07_09350.
- L-Asparagine <=> L-Aspartate. ATP + L-Aspartate + L-Glutamine + H2O <=> AMP + Diphosphate + L-Asparagine + L-Glutamate (R00578, EC 6.3.5.4). Catalysed by asparagine synthase (glutamine-hydrolysing): E6P07_05310, asnB (E6P07_11510), asnB (E6P07_12940).
- ITP <=> IMP. ITP + H2O <=> IMP + Diphosphate (R00720, EC 3.6.1.66). Catalysed by XTP/dITP diphosphohydrolase: rdgB; nucleoside triphosphate diphosphatase: mazG.
- ITP <=> IDP. ATP + IDP <=> ADP + ITP (R00722, EC 2.7.4.6). Catalysed by nucleoside-diphosphate kinase: E6P07_05915.
- Dolichyl phosphate D-mannose <=> GDP-mannose + Dolichyl phosphate. GDP-mannose + Dolichyl phosphate <=> GDP + Dolichyl phosphate D-mannose (R01009, EC 2.4.1.83). Catalysed by dolichol-phosphate mannosyltransferase: E6P07_05555.
- O-Acetyl-L-homoserine <=> L-Homocysteine. O-Acetyl-L-homoserine + Hydrogen sulfide <=> L-Homocysteine + Acetate (R01287, EC 2.5.1.49). Catalysed by O-acetylhomoserine (thiol)-lyase: E6P07_06180.
- Acyl-[acyl-carrier protein] <=> trans-2,3-Dehydroacyl-[acyl-carrier protein]. Acyl-[acyl-carrier protein] + NADP+ <=> trans-2,3-Dehydroacyl-[acyl-carrier protein] + NADPH + H+ (R01404, EC 1.3.1.10). Catalysed by enoyl-[acyl-carrier protein] reductase I: E6P07_08080.
- Deoxycytidine <=> dCMP. dCMP + H2O <=> Deoxycytidine + Orthophosphate (R01664, EC 3.1.3.5). Catalysed by 5'/3'-nucleotidase: surE; 5'-nucleotidase / UDP-sugar diphosphatase: E6P07_02560.
- Pyridoxal <=> Pyridoxamine. Pyridoxamine + H2O + Oxygen <=> Pyridoxal + Ammonia + Hydrogen peroxide (R01710, EC 1.4.3.5). Catalysed by pyridoxamine 5'-phosphate oxidase: pdxH.
- Pyridoxal <=> Pyridoxine. Pyridoxine + Oxygen <=> Pyridoxal + Hydrogen peroxide (R01711, EC 1.4.3.5). Catalysed by pyridoxamine 5'-phosphate oxidase: pdxH.
- (R)-S-Lactoylglutathione <=> (R)-Lactate. (R)-S-Lactoylglutathione + H2O <=> Glutathione + (R)-Lactate (R01736, EC 3.1.2.6). Catalysed by hydroxyacylglutathione hydrolase: E6P07_08895, gloB (E6P07_12570).
- O-Acetyl-L-homoserine <=> L-Homoserine. Acetyl-CoA + L-Homoserine <=> CoA + O-Acetyl-L-homoserine (R01776, EC 2.3.1.31). Catalysed by homoserine O-succinyltransferase/O-acetyltransferase: E6P07_05060.
- O-Acetyl-L-homoserine <=> L-Homocysteine. O-Acetyl-L-homoserine + Thiosulfate + Thioredoxin + H+ <=> L-Homocysteine + Sulfite + Thioredoxin disulfide + Acetate (R02026). Catalysed by O-acetylhomoserine (thiol)-lyase: E6P07_06180.
- Nicotinamide-beta-riboside <=> Nicotinamide D-ribonucleotide. Nicotinamide D-ribonucleotide + H2O <=> Nicotinamide-beta-riboside + Orthophosphate (R02323, EC 3.1.3.5). Catalysed by 5'/3'-nucleotidase: surE; 5'-nucleotidase / UDP-sugar diphosphatase: E6P07_02560.
- Nicotinamide D-ribonucleotide <=> NAD+. NAD+ + H2O <=> AMP + Nicotinamide D-ribonucleotide (R00103, EC 3.6.1.9). Catalysed by nucleoside triphosphate diphosphatase: mazG.
- Nicotinamide D-ribonucleotide <=> NAD+. ATP + Nicotinamide D-ribonucleotide <=> Diphosphate + NAD+ (R00137, EC 2.7.7.18). Catalysed by nicotinate-nucleotide adenylyltransferase: nadD.
- Nicotinamide D-ribonucleotide <=> Nicotinate D-ribonucleotide. Nicotinamide D-ribonucleotide + H2O <=> Nicotinate D-ribonucleotide + Ammonia (R02322, EC 3.5.1.42). Catalysed by nicotinamide-nucleotide amidase: pncC (E6P07_06315).
- Deoxyuridine <=> dUMP. dUMP + H2O <=> Deoxyuridine + Orthophosphate (R02102, EC 3.1.3.5). Catalysed by 5'/3'-nucleotidase: surE; 5'-nucleotidase / UDP-sugar diphosphatase: E6P07_02560.
- beta-D-Fructose 6-phosphate <=> alpha-D-Glucose 6-phosphate. alpha-D-Glucose 6-phosphate <=> beta-D-Fructose 6-phosphate (R02740, EC 5.3.1.9). Catalysed by glucose-6-phosphate isomerase: E6P07_11575.
- 3-Oxoacyl-[acyl-carrier protein] <=> (3R)-3-Hydroxyacyl-[acyl-carrier protein]. (3R)-3-Hydroxyacyl-[acyl-carrier protein] + NADP+ <=> 3-Oxoacyl-[acyl-carrier protein] + NADPH + H+ (R02767, EC 1.1.1.100). Catalysed by 3-oxoacyl-[acyl-carrier protein] reductase: fabG, E6P07_09195.
- (3R)-3-Hydroxyacyl-[acyl-carrier protein] <=> trans-2,3-Dehydroacyl-[acyl-carrier protein]. (3R)-3-Hydroxyacyl-[acyl-carrier protein] <=> trans-2,3-Dehydroacyl-[acyl-carrier protein] + H2O (R10208, EC 4.2.1.59). Catalysed by 3-hydroxyacyl-[acyl-carrier protein] dehydratase / trans-2-decenoyl-[acyl-carrier protein] isomerase: fabA; 3-hydroxyacyl-[acyl-carrier-protein] dehydratase: fabZ.
- UDP-N-acetylmuramoyl-L-alanine <=> UDP-N-acetylmuramoyl-L-alanyl-D-glutamate. ATP + UDP-N-acetylmuramoyl-L-alanine + D-Glutamate <=> ADP + Orthophosphate + UDP-N-acetylmuramoyl-L-alanyl-D-glutamate (R02783, EC 6.3.2.9). Catalysed by UDP-N-acetylmuramoylalanine--D-glutamate ligase: E6P07_01960.
- UDP-N-acetylmuramoyl-L-alanyl-gamma-D-glutamyl-L-lysine <=> UDPMurNAc(oyl-L-Ala-D-gamma-Glu-L-Lys-D-Ala-D-Ala). ATP + UDP-N-acetylmuramoyl-L-alanyl-gamma-D-glutamyl-L-lysine + D-Alanyl-D-alanine <=> ADP + Orthophosphate + UDPMurNAc(oyl-L-Ala-D-gamma-Glu-L-Lys-D-Ala-D-Ala) (R04573, EC 6.3.2.10). Catalysed by UDP-N-acetylmuramoyl-tripeptide--D-alanyl-D-alanine ligase: murF.
- UDPMurNAc(oyl-L-Ala-D-gamma-Glu-L-Lys-D-Ala-D-Ala) <=> MurAc(oyl-L-Ala-D-gamma-Glu-L-Lys-D-Ala-D-Ala)-diphospho-undecaprenol. UDPMurNAc(oyl-L-Ala-D-gamma-Glu-L-Lys-D-Ala-D-Ala) + di-trans,poly-cis-Undecaprenyl phosphate <=> UMP + MurAc(oyl-L-Ala-D-gamma-Glu-L-Lys-D-Ala-D-Ala)-diphospho-undecaprenol (R05629, EC 2.7.8.13). Catalysed by phospho-N-acetylmuramoyl-pentapeptide-transferase: E6P07_01955.
- MurAc(oyl-L-Ala-D-gamma-Glu-L-Lys-D-Ala-D-Ala)-diphospho-undecaprenol <=> Undecaprenyl-diphospho-N-acetylmuramoyl-(N-acetylglucosamine)-L-alanyl-gamma-D-glutamyl-L-lysyl-D-alanyl-D-alanine. MurAc(oyl-L-Ala-D-gamma-Glu-L-Lys-D-Ala-D-Ala)-diphospho-undecaprenol + UDP-N-acetyl-alpha-D-glucosamine <=> Undecaprenyl-diphospho-N-acetylmuramoyl-(N-acetylglucosamine)-L-alanyl-gamma-D-glutamyl-L-lysyl-D-alanyl-D-alanine + UDP (R05662, EC 2.4.1.227). Catalysed by UDP-N-acetylglucosamine--N-acetylmuramyl-(pentapeptide) pyrophosphoryl-undecaprenol N-acetylglucosamine transferase: murG.
- XTP <=> Xanthosine 5'-phosphate. XTP + H2O <=> Xanthosine 5'-phosphate + Diphosphate (R02720, EC 3.6.1.66). Catalysed by XTP/dITP diphosphohydrolase: rdgB.
- Pantetheine <=> Pantetheine 4'-phosphate. ATP + Pantetheine <=> ADP + Pantetheine 4'-phosphate (R02971, EC 2.7.1.33). Catalysed by type III pantothenate kinase: E6P07_13110.
- UDP-N-acetylmuramoyl-L-alanine <=> UDP-N-acetylmuramate. ATP + UDP-N-acetylmuramate + L-Alanine <=> ADP + Orthophosphate + UDP-N-acetylmuramoyl-L-alanine (R03193, EC 6.3.2.8). Catalysed by UDP-N-acetylmuramate--alanine ligase: murC (E6P07_01975).
- 3'-AMP <=> Adenosine. 3'-AMP + H2O <=> Adenosine + Orthophosphate (R01562, EC 3.1.3.6). Catalysed by 5'/3'-nucleotidase: surE.
- 3'-UMP <=> Uridine. 3'-UMP + H2O <=> Uridine + Orthophosphate (R01877, EC 3.1.3.6). Catalysed by 5'/3'-nucleotidase: surE.
- Carbamate <=> Carbamoyl phosphate. ATP + Carbamate <=> ADP + Carbamoyl phosphate (R01395, EC 6.3.5.5). Catalysed by carbamoyl-phosphate synthase large subunit: carB; carbamoyl-phosphate synthase small subunit: carA.
- L-Selenocysteine <=> L-Alanine + Hydrogen selenide. L-Selenocysteine + Reduced acceptor <=> Hydrogen selenide + L-Alanine + Acceptor (R03599, EC 4.4.1.16). Catalysed by cysteine desulfurase / selenocysteine lyase: sufS (E6P07_06750).
- Glutaminyl-tRNA <=> L-Glutamine. ATP + L-Glutamine + tRNA(Gln) <=> AMP + Diphosphate + Glutaminyl-tRNA (R03652, EC 6.1.1.18). Catalysed by glutaminyl-tRNA synthetase: E6P07_04785.
- Phylloquinone <=> Phylloquinol. Phylloquinone + NADH + H+ <=> Phylloquinol + NAD+ (R03816, EC 1.6.5.2). Catalysed by NAD(P)H dehydrogenase (quinone): wrbA.
- Glutaminyl-tRNA <=> L-Glutamyl-tRNA(Gln). Glutaminyl-tRNA + L-Glutamate + Orthophosphate + ADP <=> L-Glutamyl-tRNA(Gln) + L-Glutamine + ATP + H2O (R03905, EC 6.3.5.7). Catalysed by aspartyl-tRNA(Asn)/glutamyl-tRNA(Gln) amidotransferase subunit A: gatA (E6P07_10765); aspartyl-tRNA(Asn)/glutamyl-tRNA(Gln) amidotransferase subunit B: gatB (E6P07_10315); aspartyl-tRNA(Asn)/glutamyl-tRNA(Gln) amidotransferase subunit C: gatC (E6P07_10770).
- 3'-CMP <=> Cytidine. 3'-CMP + H2O <=> Cytidine + Orthophosphate (R02370, EC 3.1.3.6). Catalysed by 5'/3'-nucleotidase: surE.
- Phenylpropanoate <=> cis-3-(Carboxy-ethyl)-3,5-cyclo-hexadiene-1,2-diol. Phenylpropanoate + Oxygen + NADH + H+ <=> cis-3-(Carboxy-ethyl)-3,5-cyclo-hexadiene-1,2-diol + NAD+ (R06782, EC 1.14.12.19). Catalysed by 3-phenylpropionate/trans-cinnamate dioxygenase ferredoxin component: E6P07_12330.
- Selenohomocysteine <=> L-Selenomethionine. Selenohomocysteine + 5-Methyltetrahydropteroyltri-L-glutamate <=> L-Selenomethionine + Tetrahydropteroyltri-L-glutamate (R09365, EC 2.1.1.13, 2.1.1.14). Catalysed by 5-methyltetrahydrofolate--homocysteine methyltransferase: metH; 5-methyltetrahydropteroyltriglutamate--homocysteine methyltransferase: metE.
- L-Selenomethionine <=> Selenomethionyl-tRNA(Met). ATP + L-Selenomethionine + tRNA(Met) <=> AMP + Diphosphate + Selenomethionyl-tRNA(Met) (R04773, EC 6.1.1.10). Catalysed by methionyl-tRNA synthetase: metG (E6P07_13390).
- Guanosine 3'-phosphate <=> Guanosine. Guanosine 3'-phosphate + H2O <=> Guanosine + Orthophosphate (R02148, EC 3.1.3.6). Catalysed by 5'/3'-nucleotidase: surE.
- Cobalt-precorrin 3 <=> Cobalt-precorrin 4. Cobalt-precorrin 3 + S-Adenosyl-L-methionine <=> Cobalt-precorrin 4 + S-Adenosyl-L-homocysteine (R05809, EC 2.1.1.131). Catalysed by precorrin-2 C20-methyltransferase / precorrin-3B C17-methyltransferase: E6P07_05630.
- Chlorophyll b <=> Chlorophyllide b. Chlorophyllide b + Phytyl diphosphate <=> Chlorophyll b + Diphosphate (R09067, EC 2.5.1.62). Catalysed by chlorophyll/bacteriochlorophyll a synthase: chlG.
- Linamarin <=> Acetone cyanohydrin. Linamarin + H2O <=> Acetone cyanohydrin + beta-D-Glucose (R10040, EC 3.2.1.21). Catalysed by beta-glucosidase: E6P07_01150.
- (S)-2-Aminobutanoate <=> 2-Oxobutanoate. (S)-2-Aminobutanoate + 2-Oxoglutarate <=> 2-Oxobutanoate + L-Glutamate (R10991, EC 2.6.1.42). Catalysed by branched-chain amino acid aminotransferase: E6P07_00685.
- (S)-2-Aminobutanoate <=> gamma-L-Glutamyl-L-2-aminobutyrate. ATP + L-Glutamate + (S)-2-Aminobutanoate <=> ADP + Orthophosphate + gamma-L-Glutamyl-L-2-aminobutyrate (R10993, EC 6.3.2.2). Catalysed by glutamate---cysteine ligase: E6P07_02145.
- gamma-L-Glutamyl-L-2-aminobutyrate <=> Ophthalmate. ATP + gamma-L-Glutamyl-L-2-aminobutyrate + Glycine <=> ADP + Orthophosphate + Ophthalmate (R10994, EC 6.3.2.3). Catalysed by glutathione synthase: gshB.
- H. pylori KDO2-lipid IVA <=> Stearoyl-KDO2-lipid IVA. Octadecanoyl-[acyl-carrier protein] + H. pylori KDO2-lipid IVA <=> Stearoyl-KDO2-lipid IVA + Acyl-carrier protein (R12193, EC 2.3.1.-). Catalysed by Kdo2-lipid IVA lauroyltransferase/acyltransferase: E6P07_02415, E6P07_04850.
- Acyl-[acyl-carrier protein] <=> Acyl phosphate. Acyl-[acyl-carrier protein] + Orthophosphate <=> Acyl phosphate + Acyl-carrier protein (R12240, EC 2.3.1.274). Catalysed by phosphate acyltransferase: plsX (E6P07_09055).
- Daidzin <=> Daidzein. Daidzin + H2O <=> Daidzein + beta-D-Glucose (R13051, EC 3.2.1.21). Catalysed by beta-glucosidase: E6P07_01150.
- Acyl-[acyl-carrier protein] + Malonyl-[acyl-carrier protein] <=> 3-Oxoacyl-[acyl-carrier protein] + CO2 + Acyl-carrier protein (R02768, EC 2.3.1.179). Catalysed by 3-oxoacyl-[acyl-carrier-protein] synthase II: fabF.

## Other genes on the map
- ccoN (E6P07_11665): cytochrome-c oxidase, cbb3-type subunit I [K00404; EC 7.1.1.9]
- ccoO (E6P07_11660): cytochrome-c oxidase, cbb3-type subunit II [K00405]
- ccoP (E6P07_11650): cytochrome-c oxidase, cbb3-type subunit III [K00406]
- E6P07_11655: CcoQ/FixQ family Cbb3-type cytochrome c oxidase assembly chaperone [K00407]
- petA (E6P07_09770): ubiquinol-cytochrome c reductase iron-sulfur subunit [K00411; EC 7.1.1.8]
- E6P07_09765: cytochrome b [K00412]
- E6P07_09760: cytochrome c1 [K00413]
- cydX (E6P07_05020): cytochrome bd-I oxidase subunit CydX [K00424; EC 7.1.1.7]
- atpB (E6P07_12265): F0F1 ATP synthase subunit A [K02108]
- E6P07_12255: F0F1 ATP synthase subunit B [K02109]
- atpE (E6P07_12260): F0F1 ATP synthase subunit C [K02110]
- E6P07_12245: F0F1 ATP synthase subunit alpha [K02111; EC 7.1.2.2, 7.2.2.1]
- atpD (E6P07_12235): F0F1 ATP synthase subunit beta [K02112; EC 7.1.2.2, 7.2.2.1]
- E6P07_12250: F0F1 ATP synthase subunit delta [K02113]
- E6P07_12230: F0F1 ATP synthase subunit epsilon [K02114]
- atpG (E6P07_12240): F0F1 ATP synthase subunit gamma [K02115]
- E6P07_05520: V-type ATP synthase subunit A [K02117; EC 7.1.2.2, 7.2.2.1]
- E6P07_05500: V-type ATP synthase subunit B [K02118]
- E6P07_05545: ATPase [K02119]
- E6P07_05490: V-type ATP synthase subunit D [K02120]
- E6P07_05525: ATPase [K02121]
- E6P07_05540: ATPase [K02123]
- E6P07_05535: ATPase [K02124]
- E6P07_01260: 2Fe-2S iron-sulfur cluster binding domain-containing protein [K02639]
- E6P07_07540: oxidoreductase [K02641; EC 1.18.1.2]
- E6P07_07430: lipopolysaccharide heptosyltransferase [K02841; EC 2.4.99.23]
- E6P07_12650: O-antigen ligase family protein [K02847; EC 2.4.99.26]
- E6P07_01945: penicillin-binding protein 2 [K03587; EC 3.4.16.4]
- mtgA (E6P07_04725): monofunctional biosynthetic peptidoglycan transglycosylase [K03814; EC 2.4.99.28]
- mrcB (E6P07_06915): penicillin-binding protein 1B [K05365; EC 2.4.99.28, 3.4.16.4]
- E6P07_00960: PBP1A family penicillin-binding protein [K05366; EC 2.4.99.28, 3.4.16.4]
- pbpC (E6P07_01045): penicillin-binding protein 1C [K05367; EC 2.4.99.28]
- mrdA (E6P07_10790): penicillin-binding protein 2 [K05515; EC 3.4.16.4]
- E6P07_10805: serine hydrolase [K07258; EC 3.4.16.4]
- E6P07_04500: peptidase S13 [K07259; EC 3.4.16.4, 3.4.21.-]
- E6P07_03315: sterol-binding protein [K24843]

The pathway described above: Metabolic pathways - Thermochromatium tepidum
KEGG pathway ttp01100

## Modules complete in this genome
- Valine/isoleucine biosynthesis, pyruvate => valine / 2-oxobutanoate => isoleucine (M00019)
- Serine biosynthesis, glycerate-3P => serine (M00020)
- Shikimate pathway, phosphoenolpyruvate + erythrose-4P => chorismate (M00022)
- Tryptophan biosynthesis, chorismate => tryptophan (M00023)
- Tetrahydrofolate biosynthesis, GTP => THF (M00126)
- C10-C20 isoprenoid biosynthesis, bacteria (M00364)
- Histidine biosynthesis, PRPP => histidine (M00026)
- Ornithine biosynthesis, glutamate => ornithine (M00028)
- De novo purine biosynthesis, PRPP + glutamine => IMP (M00048)
- Adenine ribonucleotide biosynthesis, IMP => ADP,ATP (M00049)
- Pyrimidine ribonucleotide biosynthesis, UMP => UDP/UTP,CDP/CTP (M00052)
- Cytochrome c oxidase, cbb3-type (M00156)
- Deoxyribonucleotide biosynthesis, ADP/GDP/CDP/UDP => dATP/dGTP/dCTP/dUTP (M00053)
- beta-Oxidation, acyl-CoA synthesis (M00086)
- CMP-KDO biosynthesis, ribulose-5P => CMP-KDO (M00063)
- Cytochrome bd ubiquinol oxidase (M00153)
- NADH:quinone oxidoreductase, prokaryotes (M00144)
- Succinate dehydrogenase, prokaryotes (M00149)
- Citrate cycle, first carbon oxidation, oxaloacetate => 2-oxoglutarate (M00010)
- Glycolysis, core module involving three-carbon compounds (M00002)
- PRPP biosynthesis, ribose-5P => PRPP (M00005)
- Pentose phosphate pathway, oxidative phase, glucose-6P => ribulose-5P (M00006)
- Glycolysis (Embden-Meyerhof pathway), glucose => pyruvate (M00001)
- NAD biosynthesis, aspartate => quinolinate => NAD (M00115)
- Glutathione biosynthesis, glutamate => glutathione (M00118)
- Pantothenate biosynthesis, valine/L-aspartate => pantothenate (M00119)
- Proline biosynthesis, glutamate => proline (M00015)
- Lysine biosynthesis, succinyl-DAP pathway, aspartate => lysine (M00016)
- Coenzyme A biosynthesis, pantothenate => CoA (M00120)
- Heme biosynthesis, plants and bacteria, glutamate => heme (M00121)
- Biotin biosynthesis, pimeloyl-ACP/CoA => biotin (M00123)
- C5 isoprenoid biosynthesis, non-mevalonate pathway (M00096)
- Lycopene biosynthesis, geranylgeranyl-PP => lycopene (M00097)
- Isoleucine biosynthesis, pyruvate => 2-oxobutanoate (M00535)
- Cytochrome bc1 complex respiratory unit (M00151)
- UDP-Glc biosynthesis, Glc => UDP-Glc (M00549)
- Glycine cleavage system (M00621)
- Isoleucine biosynthesis, threonine => 2-oxobutanoate => isoleucine (M00570)
- Pimeloyl-ACP biosynthesis, BioC-BioH pathway, malonyl-ACP => pimeloyl-ACP (M00572)
- F-type ATPase, prokaryotes and chloroplasts (M00157)
- Phosphate acetyltransferase-acetate kinase pathway, acetyl-CoA => acetate (M00579)
- Leucine biosynthesis, 2-oxoisovalerate => 2-oxoisocaproate (M00432)
- Fatty acid biosynthesis, initiation (M00082)
- Fatty acid biosynthesis, elongation (M00083)
- Dissimilatory sulfate reduction, sulfate => H2S (M00596)
- Pyruvate oxidation, pyruvate => acetyl-CoA (M00307)
- Phosphatidylethanolamine (PE) biosynthesis, PA => PS => PE (M00093)
- CAM (Crassulacean acid metabolism), light (M00169)
- Nitrogen fixation, nitrogen => ammonia (M00175)
- Arginine biosynthesis, ornithine => arginine (M00844)
- Siroheme biosynthesis, glutamyl-tRNA => siroheme (M00846)
- dTDP-L-Rha biosynthesis, Glc-1P => dTDP-L-Rha (M00793)
- Glycogen biosynthesis, glucose-1P => glycogen/starch (M00854)
- Lipoic acid biosynthesis, plants and bacteria, octanoyl-ACP => dihydrolipoyl-E2/H (M00881)
- Molybdenum cofactor biosynthesis, GTP => molybdenum cofactor (M00880)
- Pyrimidine deoxyribonucleotide biosynthesis, UDP => dTTP (M00938)
- UDP-GlcNAc biosynthesis, prokaryotes, Fru-6P => UDP-GlcNAc (M00909)
- UDP-MurNAc biosynthesis, Fru-6P => UDP-MurNAc (M00995)
- PreQ1 biosynthesis, GTP => 7-Aminomethyl-7-deazaguanine (M00988)
- UDP-Xyl/L-Ara biosynthesis, UDP-Glc => UDP-Xyl => UDP-L-Ala (M00997)
- Spirilloxanthin biosynthesis, bacteria, lycopene => spirilloxanthin (M01039)
- UDP-GlcA/GalA biosynthesis, UDP-Glc => UDP-GlcA => UDP-GalA (M00999)
- UDP-Galf biosynthesis, UDP-Glc => UDP-Galf (M01004)
- Sulfide oxidation, sulfide => sulfur (M00985)
- GDP-Man biosynthesis, Fru-6P => GDP-Man (M01000)
